One subsystem of halo_metacycmodel_100 (Halo-GEM), a genome-scale metabolic model of an organism that the file does not name: 4 reactions and 3 genes.

reaction | equation | compartment | EC | gene rule | PMID
cobyrinate a,c-diamide synthase;cobyrinate A,C-diamide synthase | 2 ATP + cobyrinate + 2 L-glutamine + 2 H2O -> 2 ADP + cob(II)yrinate a,c-diamide + 2 L-glutamate + 2 H+ + 2 phosphate | system | 6.3.5.11 | TD01GL001466 | -
uroporphyrinogen-III C-methyltransferase;uroporphyrin-III (C2)-methyltransferase;S-adenosyl-L-methionine:uroporphyrinogen-III C-methyltransferase;uroporphyrinogen-III (C2)-methyltransferase | S-Adenosyl-L-methionine + uroporphyrinogen-III -> S-adenosyl-L-homocysteine + precorrin-1 + H+ | system | - | TD01GL000883 or TD01GL001649 | -
uroporphyrinogen-III (C7)-methyltransferase;uroporphyrin-III (C7)-methyltransferase;precorrin-1 C-methyltransferase;S-adenosyl-L-methionine:precorrin-1 C-methyltransferase | precorrin-1 + S-Adenosyl-L-methionine -> S-adenosyl-L-homocysteine + precorrin-2 | system | - | TD01GL000883 or TD01GL001649 | -
precorrin-2 dehydrogenase | precorrin-2 + NAD+ -> NADH + 2 H+ + sirohydrochlorin | system | 1.3.1.76 | TD01GL000883 or TD01GL001649 | -

Subsystem: cob(II)yrinate a,c-diamide biosynthesis I (early cobalt insertion)